Intracellular demand in Achromobacter xylosoxidans
Subsystem of Achromobacter xylosoxidans GCA_025426095.1 (cristalzucsd/Achromobacter_xylosoxidans), a genome-scale metabolic model of Achromobacter xylosoxidans. It holds 6 reactions.
The model file names no subsystems; reactions are grouped by the subsystem or pathway that their identifiers have in BiGG, VMH, KEGG or MetaCyc, so a group may be only a fragment of its pathway.

Boundary reactions, cytoplasm, leaves the system: S-Adenosyl-4-methylthio-2-oxobutanoate; 5'-deoxyribose; Oxamate; Aminoacetaldehyde; P-Cresol; (2R,4S)-2-methyl-2,3,3,4-tetrahydroxytetrahydrofuran.